Sulfur cycle - Sinomonas atrocyanea
KEGG pathway satk01320
Organism: Sinomonas atrocyanea (Prokaryotes > Bacteria > Actinomycetota > Sinomonas)
Projected from a reference pathway through KEGG orthologs, so not all of it need apply to this organism.
Class: Pathway map

[Assimilatory sulfate reduction, sulfate => H2S (module M00176, partly present)]
1. Sulfate => Adenylyl sulfate. ATP + Sulfate <=> Diphosphate + Adenylyl sulfate (R00529, EC 2.7.7.4). Catalysed by sulfate adenylyltransferase subunit 1: SA2016_3152; sulfate adenylyltransferase subunit 2: SA2016_3153.
2. Adenylyl sulfate => 3'-Phosphoadenylyl sulfate. Reaction R00509. No gene is listed for this step.
3. 3'-Phosphoadenylyl sulfate => Sulfite. Thioredoxin + 3'-Phosphoadenylyl sulfate <=> Thioredoxin disulfide + Sulfite + Adenosine 3',5'-bisphosphate (R02021, EC 1.8.4.8). Catalysed by phosphoadenosine phosphosulfate reductase: SA2016_3154.
4. Sulfite => Hydrogen sulfide. Hydrogen sulfide + 6 Oxidized ferredoxin + 3 H2O <=> Sulfite + 6 Reduced ferredoxin + 6 H+ (R00859, EC 1.8.7.1). Catalysed by sulfite reductase (ferredoxin): SA2016_3155.

[Further reactions]
* Hydrogen sulfide => L-Cysteine. O-Acetyl-L-serine + Hydrogen sulfide <=> L-Cysteine + Acetate (R00897, EC 2.5.1.47). Catalysed by cysteine synthase: SA2016_2366.

[Modules complete in this genome]
* Cysteine biosynthesis, serine => cysteine (M00021)
